Nucleotide salvage pathway in Enterococcus faecium E1604
Subsystem of AGORA2 Enterococcus faecium E1604, a genome-scale metabolic model of Enterococcus faecium E1604, version 2.01. It holds 4 reactions and 4 genes.

1. Adenine Phosphoribosyltransferase, EC 2.4.2.7, 2.4.2.8
   Adenine + 5-Phospho-alpha-D-ribose 1-diphosphate => AMP + Diphosphate  (cytosol)
   Genes: OIG_RS11040
   Rhea 16612; KEGG R00190; MetaNetX MNXR95482

2. Guanine Phosphoribosyltransferase, EC 2.4.2.22, 2.4.2.7, 2.4.2.8
   Guanine + 5-Phospho-alpha-D-ribose 1-diphosphate => GMP + Diphosphate  (cytosol)
   Genes: OIG_RS19125
   Rhea 25427; KEGG R01229; MetaNetX MNXR100409

3. Hypoxanthine Phosphoribosyltransferase (Hypoxanthine), EC 2.4.2.8
   Hypoxanthine + 5-Phospho-alpha-D-ribose 1-diphosphate => IMP + Diphosphate  (cytosol)
   Genes: OIG_RS19125
   Rhea 17976; KEGG R01132; MetaNetX MNXR100752

4. uracil phosphoribosyltransferase, EC 2.4.2.9
   5-Phospho-alpha-D-ribose 1-diphosphate + uracil => Diphosphate + UMP  (cytosol)
   Genes: OIG_RS11245 and (OIG_RS07650 or OIG_RS11245)
   KEGG R00966; MetaNetX MNXR105142